Mannan Metabolism in an organism or community that the file does not name
Subsystem of SRR9206399.asm1 (Gibbons-Lab/2021_microbiome_course_data), a genome-scale metabolic model of an organism or community that the file does not name. It holds 3 reactions and 1 gene.
The model file names no subsystems; reactions are grouped by the subsystem or pathway that their identifiers have in BiGG, VMH, KEGG or MetaCyc, so a group may be only a fragment of its pathway.

- H2O + Mannotetraose → D-Mannose + Mannotriose (beta-1,4) in the cytosol. Mannase, encoded by k141_10_126.
- H2O + Mannotriose (beta-1,4) → D-Mannose + Mannobiose (beta-1,4) in the cytosol. Mannase, encoded by k141_10_126.
- H2O + Mannobiose (beta-1,4) → 2 D-Mannose in the cytosol. Mannase, encoded by k141_10_126.